beta-Alanine metabolism in an organism or community that the file does not name
Subsystem of Aphanizomenon_flos-aquae_NIES-81_net_KBase_model (jackmeersman/ComputationalBiologyResearch), a genome-scale metabolic model of an organism or community that the file does not name. It holds 6 reactions and 7 genes.
The model file names no subsystems; reactions are grouped by the subsystem or pathway that their identifiers have in BiGG, VMH, KEGG or MetaCyc, so a group may be only a fragment of its pathway.

1. N-Acetyl-beta-alanine amidohydrolase, EC 3.5.1.21
   H2O + N-Acetyl-beta-alanine <=> Acetate + beta-Alanine  (cytosol_0)
   Genes: kb|g.215706.CDS.5780

2. 3 aminopropanal NAD oxidoreductase, EC 1.2.1.-, 1.2.1.19, 1.2.1.3
   NADH + 2 H+ + beta-Alanine <=> H2O + NAD + 3-Aminopropanal  (cytosol_0)
   Genes: kb|g.215706.CDS.5270 or kb|g.215706.CDS.2035

3. Pantoate beta alanine ligase AMP forming, EC 6.3.2.1
   ATP + beta-Alanine + Pantoate => PPi + AMP + 2 H+ + PAN  (cytosol_0)
   Genes: kb|g.215706.CDS.5460

4. 3-Hydroxypropionyl-CoA hydro-lyase, EC 4.2.1.116, 4.2.1.17
   3-Hydroxypropanoyl-CoA <=> H2O + Acrylyl-CoA  (cytosol_0)
   Genes: kb|g.215706.CDS.5360

5. beta alanyl CoA ammonia lyase acryloyl CoA forming, EC 4.3.1.6
   beta-Alanyl-CoA <=> NH3 + Acrylyl-CoA  (cytosol_0)
   Genes: kb|g.215706.CDS.1465

6. L aspartate 1 carboxy lyase beta alanine forming, EC 4.1.1.11, 4.1.1.15
   L-Aspartate + H+ => CO2 + beta-Alanine  (cytosol_0)
   Genes: kb|g.215706.CDS.4464